SRR9205843.asm1 (Gibbons-Lab/2021_microbiome_course_data): Glycine and Serine Metabolism
Organism: an organism or community that the file does not name
14 reactions and 19 genes.
The model file names no subsystems; reactions are grouped by the subsystem or pathway that their identifiers have in BiGG, VMH, KEGG or MetaCyc, so a group may be only a fragment of its pathway.

- (S)-2-Hydroxyglutarate + NAD+ <-> 2-Oxoglutarate + H+ + NADH in the cytosol. (S)-alpha-hydroxyglutarate dehydrogenase (EC 1.1.1.272, 1.1.1.399), encoded by k141_201_37.
- NADP+ + D-Serine <-> 2-Aminomalonate semialdehyde + H+ + NADPH in the cytosol. D-serine dehydrogenase, encoded by k141_73_69.
- NADP+ + L-Serine <-> 2-Aminomalonate semialdehyde + H+ + NADPH in the cytosol. L-serine dehydrogenase (EC 1.1.1.276), encoded by k141_73_69.
- ATP + (R)-Glycerate -> D-Glycerate 2-phosphate + ADP + H+ in the cytosol. Glycerate kinase (EC 2.7.1.165, 2.7.1.31), encoded by k141_18_314.
- L-Aspartate 4-semialdehyde + H+ + NADH -> L-Homoserine + NAD+ in the cytosol. Homoserine dehydrogenase  NADH   irreversible (EC 1.1.1.3), encoded by k141_169_6.
- 3-Phospho-D-glycerate + NAD+ -> 3-Phosphohydroxypyruvate + H+ + NADH in the cytosol. Phosphoglycerate dehydrogenase (EC 1.1.1.95), encoded by k141_177_13 or k141_18_3 or k141_201_37 or k141_201_91 or (k141_177_13 and k141_201_37).
- 3-Phosphohydroxypyruvate + L-Glutamate -> 2-Oxoglutarate + O-Phospho-L-serine in the cytosol. Phosphoserine transaminase (EC 2.6.1.52), encoded by k141_100_24 or k141_201_90.
- H2O + O-Phospho-L-serine -> Phosphate + L-Serine in the cytosol. Phosphoserine phosphatase (L-serine) (EC 3.1.3.3), encoded by k141_114_117.
- L-Serine + 5,6,7,8-Tetrahydrofolate <-> Glycine + H2O + 5,10-Methylenetetrahydrofolate in the cytosol. Glycine hydroxymethyltransferase, reversible (EC 2.1.2.1), encoded by k141_160_345.
- Acetyl-CoA + Glycine <-> L-2-Amino-3-oxobutanoate + CoA in the cytosol. Glycine C-acetyltransferase (EC 2.3.1.29, 2.3.1.37), encoded by k141_81_15.
- L-Serine -> Ammonium + Pyruvate in the cytosol. L-serine deaminase (EC 4.3.1.15, 4.3.1.17, 4.3.1.19), encoded by k141_234_73 or k141_60_4.
- H2O + O2 + Sarcosine -> Formaldehyde + Glycine + Hydrogen peroxide in the cytosol. Sarcosine oxidase (EC 1.5.3.1), encoded by k141_122_21.
- D-Serine -> Ammonium + Pyruvate in the cytosol. D-serine deaminase (EC 4.3.1.18), encoded by k141_234_73.
- NAD+ + L-Threonine -> L-2-Amino-3-oxobutanoate + H+ + NADH in the cytosol. L-threonine dehydrogenase (EC 1.1.1.103), encoded by k141_177_236 or k141_177_418 or k141_49_86 or k141_81_14.